# Other glycan degradation - Sulfolobus sp. S-194
KEGG pathway sull00511
Organism: Sulfolobus sp. S-194 (Prokaryotes > Archaea > Thermoproteota > Sulfolobus)
Derived from the reference map by orthology, which does not show that the pathway is active here.
Only part of this genome's gene assignments is listed here.
Class: Metabolism > Glycan biosynthesis and metabolism

Genes:
EWF20_05350: glycoside hydrolase family 1 protein [K01190; EC 3.2.1.23]
